A KEGG organism pathway
Organism: Candidatus Planktophila vernalis (Prokaryotes > Bacteria > Actinomycetota > Planktophila)
Genes are placed on KEGG's reference pathway by orthology. The organism may not use every step.

[Reaction sequence 1]
(1) Pyruvate => (S)-2-Acetolactate. (S)-2-Acetolactate + CO2 <=> 2 Pyruvate (R00226, EC 2.2.1.6). Catalysed by acetolactate synthase I/II/III large subunit: A7sIIA15_02395; acetolactate synthase I/III small subunit: A7sIIA15_02400.
(2) (S)-2-Acetolactate <=> 3-Hydroxy-3-methyl-2-oxobutanoic acid (R05071, EC 1.1.1.86). Catalysed by ketol-acid reductoisomerase: A7sIIA15_02405.
(3) 3-Hydroxy-3-methyl-2-oxobutanoic acid => (R)-2,3-Dihydroxy-3-methylbutanoate. (R)-2,3-Dihydroxy-3-methylbutanoate + NADP+ <=> 3-Hydroxy-3-methyl-2-oxobutanoic acid + NADPH + H+ (R04440, EC 1.1.1.86). Catalysed by ketol-acid reductoisomerase: A7sIIA15_02405.
- Alternative to steps 2-3: (S)-2-Acetolactate => (R)-2,3-Dihydroxy-3-methylbutanoate. (R)-2,3-Dihydroxy-3-methylbutanoate + NADP+ <=> (S)-2-Acetolactate + NADPH + H+ (R04439, EC 1.1.1.86). Catalysed by ketol-acid reductoisomerase: A7sIIA15_02405.
(4) (R)-2,3-Dihydroxy-3-methylbutanoate => 3-Methyl-2-oxobutanoic acid. (R)-2,3-Dihydroxy-3-methylbutanoate <=> 3-Methyl-2-oxobutanoic acid + H2O (R04441, EC 4.2.1.9). Catalysed by dihydroxy-acid dehydratase: A7sIIA15_02390.
(5) 3-Methyl-2-oxobutanoic acid <=> L-Valine. L-Valine + 2-Oxoglutarate <=> 3-Methyl-2-oxobutanoic acid + L-Glutamate (R01214, EC 2.6.1.42). Catalysed by branched-chain amino acid aminotransferase: A7sIIA15_02415, A7sIIA15_03255.
(6) New starting compound: 2-Oxobutanoate => (S)-2-Aceto-2-hydroxybutanoate. Pyruvate + 2-Oxobutanoate <=> (S)-2-Aceto-2-hydroxybutanoate + CO2 (R08648, EC 2.2.1.6). Catalysed by acetolactate synthase I/II/III large subunit: A7sIIA15_02395; acetolactate synthase I/III small subunit: A7sIIA15_02400.
(7) (S)-2-Aceto-2-hydroxybutanoate <=> (R)-3-Hydroxy-3-methyl-2-oxopentanoate (R05069, EC 1.1.1.86). Catalysed by ketol-acid reductoisomerase: A7sIIA15_02405.
(8) (R)-3-Hydroxy-3-methyl-2-oxopentanoate => (R)-2,3-Dihydroxy-3-methylpentanoate. (R)-2,3-Dihydroxy-3-methylpentanoate + NADP+ <=> (R)-3-Hydroxy-3-methyl-2-oxopentanoate + NADPH + H+ (R05068, EC 1.1.1.86). Catalysed by ketol-acid reductoisomerase: A7sIIA15_02405.
(9) (R)-2,3-Dihydroxy-3-methylpentanoate => (S)-3-Methyl-2-oxopentanoic acid. (R)-2,3-Dihydroxy-3-methylpentanoate <=> (S)-3-Methyl-2-oxopentanoic acid + H2O (R05070, EC 4.2.1.9). Catalysed by dihydroxy-acid dehydratase: A7sIIA15_02390.
(10) (S)-3-Methyl-2-oxopentanoic acid <=> L-Isoleucine. L-Isoleucine + 2-Oxoglutarate <=> (S)-3-Methyl-2-oxopentanoic acid + L-Glutamate (R02199, EC 2.6.1.42). Catalysed by branched-chain amino acid aminotransferase: A7sIIA15_02415, A7sIIA15_03255.

[Reaction sequence 2 (genes listed for only part of it)]
(1) L-Aspartate => 4-Phospho-L-aspartate. ATP + L-Aspartate <=> ADP + 4-Phospho-L-aspartate (R00480, EC 2.7.2.4). Catalysed by aspartate kinase: A7sIIA15_00285.
(2) 4-Phospho-L-aspartate => L-Aspartate 4-semialdehyde. L-Aspartate 4-semialdehyde + Orthophosphate + NADP+ <=> 4-Phospho-L-aspartate + NADPH + H+ (R02291, EC 1.2.1.11). Catalysed by aspartate-semialdehyde dehydrogenase: A7sIIA15_00290.
(3) L-Aspartate 4-semialdehyde => L-Homoserine. L-Homoserine + NAD+ <=> L-Aspartate 4-semialdehyde + NADH + H+ (R01773, EC 1.1.1.3). Catalysed by homoserine dehydrogenase: A7sIIA15_01570. Alternatively: L-Homoserine + NADP+ <=> L-Aspartate 4-semialdehyde + NADPH + H+ (R01775, EC 1.1.1.3). Catalysed by homoserine dehydrogenase: A7sIIA15_01570.
(4) L-Homoserine => O-Succinyl-L-homoserine. Succinyl-CoA + L-Homoserine <=> CoA + O-Succinyl-L-homoserine (R01777, EC 2.3.1.46). Catalysed by homoserine O-acetyltransferase/O-succinyltransferase: A7sIIA15_04535.
(5) O-Succinyl-L-homoserine => L-Cystathionine. O-Succinyl-L-homoserine + L-Cysteine <=> L-Cystathionine + Succinate (R03260, EC 2.5.1.48). Catalysed by cystathionine gamma-synthase: A7sIIA15_05415.
(6) From the product of step 3: L-Homoserine => O-Phospho-L-homoserine. ATP + L-Homoserine <=> ADP + O-Phospho-L-homoserine (R01771, EC 2.7.1.39). Catalysed by homoserine kinase: A7sIIA15_01580.
(7) O-Phospho-L-homoserine => L-Cystathionine. Reaction R13363. No gene is listed for this step.
(8) L-Cystathionine => L-Homocysteine. L-Cystathionine + H2O <=> L-Homocysteine + Ammonia + Pyruvate (R01286, EC 4.4.1.13). Catalysed by cysteine-S-conjugate beta-lyase: A7sIIA15_05425.
(9) L-Homocysteine => L-Methionine. 5-Methyltetrahydrofolate + L-Homocysteine <=> Tetrahydrofolate + L-Methionine (R00946, EC 2.1.1.13). Catalysed by 5-methyltetrahydrofolate--homocysteine methyltransferase: A7sIIA15_04935, A7sIIA15_05045.

[Reaction sequence 3]
(1) 5-Phospho-alpha-D-ribose 1-diphosphate => 1-(5-Phospho-D-ribosyl)-ATP. 1-(5-Phospho-D-ribosyl)-ATP + Diphosphate <=> ATP + 5-Phospho-alpha-D-ribose 1-diphosphate (R01071, EC 2.4.2.17). Catalysed by ATP phosphoribosyltransferase: A7sIIA15_03535.
(2) 1-(5-Phospho-D-ribosyl)-ATP => Phosphoribosyl-AMP. 1-(5-Phospho-D-ribosyl)-ATP + H2O <=> Phosphoribosyl-AMP + Diphosphate (R04035, EC 3.6.1.31). Catalysed by phosphoribosyl-ATP pyrophosphohydrolase: A7sIIA15_03515, A7sIIA15_03530.
(3) Phosphoribosyl-AMP => 5-(5-Phospho-D-ribosylaminoformimino)-1-(5-phosphoribosyl)-imidazole-4-carboxamide. Phosphoribosyl-AMP + H2O <=> 5-(5-Phospho-D-ribosylaminoformimino)-1-(5-phosphoribosyl)-imidazole-4-carboxamide (R04037, EC 3.5.4.19). Catalysed by phosphoribosyl-AMP cyclohydrolase: A7sIIA15_04140.
(4) 5-(5-Phospho-D-ribosylaminoformimino)-1-(5-phosphoribosyl)-imidazole-4-carboxamide <=> N-(5'-Phospho-D-1'-ribulosylformimino)-5-amino-1-(5''-phospho-D-ribosyl)-4-imidazolecarboxamide (R04640, EC 5.3.1.16). Catalysed by phosphoribosyl isomerase A: A7sIIA15_04150.
(5) N-(5'-Phospho-D-1'-ribulosylformimino)-5-amino-1-(5''-phospho-D-ribosyl)-4-imidazolecarboxamide => D-erythro-1-(Imidazol-4-yl)glycerol 3-phosphate. N-(5'-Phospho-D-1'-ribulosylformimino)-5-amino-1-(5''-phospho-D-ribosyl)-4-imidazolecarboxamide + L-Glutamine <=> D-erythro-1-(Imidazol-4-yl)glycerol 3-phosphate + 1-(5'-Phosphoribosyl)-5-amino-4-imidazolecarboxamide + L-Glutamate (R04558, EC 4.3.2.10). Catalysed by imidazole glycerol-phosphate synthase subunit HisF: A7sIIA15_04145; imidazole glycerol-phosphate synthase subunit HisH: A7sIIA15_04155.
(6) D-erythro-1-(Imidazol-4-yl)glycerol 3-phosphate => 3-(Imidazol-4-yl)-2-oxopropyl phosphate. D-erythro-1-(Imidazol-4-yl)glycerol 3-phosphate <=> 3-(Imidazol-4-yl)-2-oxopropyl phosphate + H2O (R03457, EC 4.2.1.19). Catalysed by imidazoleglycerol-phosphate dehydratase: A7sIIA15_04160.
(7) 3-(Imidazol-4-yl)-2-oxopropyl phosphate => L-Histidinol phosphate. L-Histidinol phosphate + 2-Oxoglutarate <=> 3-(Imidazol-4-yl)-2-oxopropyl phosphate + L-Glutamate (R03243, EC 2.6.1.9). Catalysed by histidinol-phosphate aminotransferase: A7sIIA15_04165.
(8) L-Histidinol phosphate => L-Histidinol. L-Histidinol phosphate + H2O <=> L-Histidinol + Orthophosphate (R03013, EC 3.1.3.15). Catalysed by histidinol-phosphatase: A7sIIA15_01330.
(9) L-Histidinol => L-Histidinal. L-Histidinol + NAD+ <=> L-Histidinal + NADH + H+ (R03012, EC 1.1.1.23). Catalysed by histidinol dehydrogenase: A7sIIA15_04170.
(10) L-Histidinal => L-Histidine. L-Histidinal + H2O + NAD+ <=> L-Histidine + NADH + H+ (R01163, EC 1.1.1.23). Catalysed by histidinol dehydrogenase: A7sIIA15_04170.

[Reaction sequence 4]
(1) Glycerone phosphate <=> D-Glyceraldehyde 3-phosphate. D-Glyceraldehyde 3-phosphate <=> Glycerone phosphate (R01015, EC 5.3.1.1). Catalysed by triosephosphate isomerase (TIM): A7sIIA15_03975.
(2) D-Glyceraldehyde 3-phosphate <=> 3-Phospho-D-glyceroyl phosphate. D-Glyceraldehyde 3-phosphate + Orthophosphate + NAD+ <=> 3-Phospho-D-glyceroyl phosphate + NADH + H+ (R01061, EC 1.2.1.12). Catalysed by glyceraldehyde 3-phosphate dehydrogenase (phosphorylating): A7sIIA15_03985.
(3) 3-Phospho-D-glyceroyl phosphate <=> 3-Phospho-D-glycerate. ATP + 3-Phospho-D-glycerate <=> ADP + 3-Phospho-D-glyceroyl phosphate (R01512, EC 2.7.2.3). Catalysed by phosphoglycerate kinase: A7sIIA15_03980.
(4) 3-Phospho-D-glycerate <=> 2-Phospho-D-glycerate. 2-Phospho-D-glycerate <=> 3-Phospho-D-glycerate (R01518, EC 5.4.2.11). Catalysed by 2,3-bisphosphoglycerate-dependent phosphoglycerate mutase: A7sIIA15_06395.
(5) 2-Phospho-D-glycerate <=> Phosphoenolpyruvate. 2-Phospho-D-glycerate <=> Phosphoenolpyruvate + H2O (R00658, EC 4.2.1.11). Catalysed by enolase 1/2/3: A7sIIA15_06085.
(6) Phosphoenolpyruvate => Pyruvate. ATP + Pyruvate <=> ADP + Phosphoenolpyruvate (R00200, EC 2.7.1.40). Catalysed by pyruvate kinase: A7sIIA15_04085.

[Reaction sequence 5]
(1) L-Glutamate => N-Acetyl-L-glutamate. Acetyl-CoA + L-Glutamate <=> CoA + N-Acetyl-L-glutamate (R00259, EC 2.3.1.1). Catalysed by amino-acid N-acetyltransferase: A7sIIA15_00535; glutamate N-acetyltransferase / amino-acid N-acetyltransferase: A7sIIA15_03840.
(2) N-Acetyl-L-glutamate => N-Acetyl-L-glutamate 5-phosphate. ATP + N-Acetyl-L-glutamate <=> ADP + N-Acetyl-L-glutamate 5-phosphate (R02649, EC 2.7.2.8). Catalysed by acetylglutamate kinase: A7sIIA15_03835.
(3) N-Acetyl-L-glutamate 5-phosphate => N-Acetyl-L-glutamate 5-semialdehyde. N-Acetyl-L-glutamate 5-semialdehyde + Orthophosphate + NADP+ <=> N-Acetyl-L-glutamate 5-phosphate + NADPH + H+ (R03443, EC 1.2.1.38). Catalysed by N-acetyl-gamma-glutamyl-phosphate reductase: A7sIIA15_03845.
(4) N-Acetyl-L-glutamate 5-semialdehyde => N-Acetylornithine. N-Acetylornithine + 2-Oxoglutarate <=> N-Acetyl-L-glutamate 5-semialdehyde + L-Glutamate (R02283, EC 2.6.1.11). Catalysed by acetylornithine/N-succinyldiaminopimelate aminotransferase: A7sIIA15_03830.
(5) N-Acetylornithine => L-Ornithine. N-Acetylornithine + L-Glutamate <=> L-Ornithine + N-Acetyl-L-glutamate (R02282, EC 2.3.1.35). Catalysed by glutamate N-acetyltransferase / amino-acid N-acetyltransferase: A7sIIA15_03840.

[Reaction sequence 6]
(1) D-Fructose 6-phosphate + D-Glyceraldehyde 3-phosphate <=> D-Erythrose 4-phosphate + D-Xylulose 5-phosphate (R01067, EC 2.2.1.1). Catalysed by transketolase: A7sIIA15_03950, A7sIIA15_06660, A7sIIA15_06665.
(2) D-Erythrose 4-phosphate + D-Fructose 6-phosphate <=> Sedoheptulose 7-phosphate + D-Glyceraldehyde 3-phosphate. Sedoheptulose 7-phosphate + D-Glyceraldehyde 3-phosphate <=> D-Erythrose 4-phosphate + D-Fructose 6-phosphate (R08575, EC 2.2.1.2). Catalysed by transaldolase: A7sIIA15_03955.
(3) Sedoheptulose 7-phosphate + D-Glyceraldehyde 3-phosphate <=> D-Ribose 5-phosphate + D-Xylulose 5-phosphate (R01641, EC 2.2.1.1). Catalysed by transketolase: A7sIIA15_03950, A7sIIA15_06660, A7sIIA15_06665.
(4) D-Xylulose 5-phosphate <=> D-Ribulose 5-phosphate. D-Ribulose 5-phosphate <=> D-Xylulose 5-phosphate (R01529, EC 5.1.3.1). Catalysed by ribulose-phosphate 3-epimerase: A7sIIA15_03510, A7sIIA15_03525.
(5) D-Ribulose 5-phosphate <=> D-Ribose 5-phosphate. D-Ribose 5-phosphate <=> D-Ribulose 5-phosphate (R01056, EC 5.3.1.6). Catalysed by ribose 5-phosphate isomerase B: A7sIIA15_05225.

[Reaction sequence 7]
(1) Oxaloacetate + Acetyl-CoA => Citrate. Citrate + CoA <=> Acetyl-CoA + H2O + Oxaloacetate (R00351, EC 2.3.3.1). Catalysed by citrate synthase: A7sIIA15_06270.
(2) Citrate => Isocitrate. Citrate <=> cis-Aconitate + H2O (R01325, EC 4.2.1.3). Catalysed by aconitate hydratase: A7sIIA15_02890. Then: Isocitrate <=> cis-Aconitate + H2O (R01900, EC 4.2.1.3). Catalysed by aconitate hydratase: A7sIIA15_02890. Alternatively: Citrate <=> Isocitrate (R01324, EC 4.2.1.3). Catalysed by aconitate hydratase: A7sIIA15_02890.
(3) Isocitrate => 2-Oxoglutarate. Isocitrate + NADP+ <=> Oxalosuccinate + NADPH + H+ (R01899, EC 1.1.1.42). Catalysed by isocitrate dehydrogenase: A7sIIA15_05815. Then: Oxalosuccinate <=> 2-Oxoglutarate + CO2 (R00268, EC 1.1.1.42). Catalysed by isocitrate dehydrogenase: A7sIIA15_05815. Alternatively: Isocitrate + NADP+ <=> 2-Oxoglutarate + CO2 + NADPH + H+ (R00267, EC 1.1.1.42). Catalysed by isocitrate dehydrogenase: A7sIIA15_05815.

[Reaction sequence 8]
(1) L-Glutamate => L-Glutamyl 5-phosphate. ATP + L-Glutamate <=> ADP + L-Glutamyl 5-phosphate (R00239, EC 2.7.2.11). Catalysed by glutamate 5-kinase: A7sIIA15_02360.
(2) L-Glutamyl 5-phosphate => L-Glutamate 5-semialdehyde. L-Glutamate 5-semialdehyde + Orthophosphate + NADP+ <=> L-Glutamyl 5-phosphate + NADPH + H+ (R03313, EC 1.2.1.41). Catalysed by glutamate-5-semialdehyde dehydrogenase: A7sIIA15_02370.
(3) L-Glutamate 5-semialdehyde => (S)-1-Pyrroline-5-carboxylate. L-Glutamate 5-semialdehyde <=> (S)-1-Pyrroline-5-carboxylate + H2O (R03314). Non-enzymatic.
(4) (S)-1-Pyrroline-5-carboxylate => L-Proline. L-Proline + NADP+ <=> (S)-1-Pyrroline-5-carboxylate + NADPH + H+ (R01251, EC 1.5.1.2). Catalysed by pyrroline-5-carboxylate reductase: A7sIIA15_00570.

[Reaction sequence 9]
(1) Carbamoyl phosphate + L-Ornithine => L-Citrulline. Carbamoyl phosphate + L-Ornithine <=> Orthophosphate + L-Citrulline (R01398, EC 2.1.3.3). Catalysed by ornithine carbamoyltransferase: A7sIIA15_01450.
(2) L-Citrulline + L-Aspartate => N-(L-Arginino)succinate. ATP + L-Citrulline + L-Aspartate <=> AMP + Diphosphate + N-(L-Arginino)succinate (R01954, EC 6.3.4.5). Catalysed by argininosuccinate synthase: A7sIIA15_05370.
(3) N-(L-Arginino)succinate => L-Arginine + Fumarate. N-(L-Arginino)succinate <=> Fumarate + L-Arginine (R01086, EC 4.3.2.1). Catalysed by argininosuccinate lyase: A7sIIA15_03820.

[Reaction sequence 10]
(1) L-Serine => O-Acetyl-L-serine. L-Serine + Acetyl-CoA <=> O-Acetyl-L-serine + CoA (R00586, EC 2.3.1.30). Catalysed by serine O-acetyltransferase: A7sIIA15_02045.
(2) O-Acetyl-L-serine + Hydrogen sulfide => L-Cysteine. O-Acetyl-L-serine + Hydrogen sulfide <=> L-Cysteine + Acetate (R00897, EC 2.5.1.47). Catalysed by cysteine synthase: A7sIIA15_02040, A7sIIA15_02325.

[Reaction sequence 11 (genes listed for only part of it)]
(1) L-Aspartate => 4-Phospho-L-aspartate. Reaction R00480 (A7sIIA15_00285), as in step 1 of reaction sequence 2.
(2) 4-Phospho-L-aspartate => L-Aspartate 4-semialdehyde. Reaction R02291 (A7sIIA15_00290), as in step 2 of reaction sequence 2.
(3) L-Aspartate 4-semialdehyde => (2S,4S)-4-Hydroxy-2,3,4,5-tetrahydrodipicolinate. L-Aspartate 4-semialdehyde + Pyruvate <=> (2S,4S)-4-Hydroxy-2,3,4,5-tetrahydrodipicolinate + H2O (R10147, EC 4.3.3.7). Catalysed by 4-hydroxy-tetrahydrodipicolinate synthase: A7sIIA15_02595.
(4) (2S,4S)-4-Hydroxy-2,3,4,5-tetrahydrodipicolinate => 2,3,4,5-Tetrahydrodipicolinate. 2,3,4,5-Tetrahydrodipicolinate + NAD+ + H2O <=> (2S,4S)-4-Hydroxy-2,3,4,5-tetrahydrodipicolinate + NADH + H+ (R04198, EC 1.17.1.8). Catalysed by 4-hydroxy-tetrahydrodipicolinate reductase: A7sIIA15_02570. Alternatively: 2,3,4,5-Tetrahydrodipicolinate + NADP+ + H2O <=> (2S,4S)-4-Hydroxy-2,3,4,5-tetrahydrodipicolinate + NADPH + H+ (R04199, EC 1.17.1.8). Catalysed by 4-hydroxy-tetrahydrodipicolinate reductase: A7sIIA15_02570.
(5) 2,3,4,5-Tetrahydrodipicolinate => N-Succinyl-2-L-amino-6-oxoheptanedioate. Succinyl-CoA + 2,3,4,5-Tetrahydrodipicolinate + H2O <=> CoA + N-Succinyl-2-L-amino-6-oxoheptanedioate (R04365, EC 2.3.1.117). Catalysed by 2,3,4,5-tetrahydropyridine-2,6-dicarboxylate N-succinyltransferase: A7sIIA15_05650.
(6) N-Succinyl-2-L-amino-6-oxoheptanedioate => N-Succinyl-LL-2,6-diaminoheptanedioate. N-Succinyl-LL-2,6-diaminoheptanedioate + 2-Oxoglutarate <=> N-Succinyl-2-L-amino-6-oxoheptanedioate + L-Glutamate (R04475, EC 2.6.1.17). Catalysed by acetylornithine/N-succinyldiaminopimelate aminotransferase: A7sIIA15_03830.
(7) N-Succinyl-LL-2,6-diaminoheptanedioate => LL-2,6-Diaminoheptanedioate. Reaction R02734. No gene is listed for this step.
(8) LL-2,6-Diaminoheptanedioate <=> meso-2,6-Diaminoheptanedioate (R02735, EC 5.1.1.7). Catalysed by diaminopimelate epimerase: A7sIIA15_02840.
(9) meso-2,6-Diaminoheptanedioate => L-Lysine. meso-2,6-Diaminoheptanedioate <=> L-Lysine + CO2 (R00451, EC 4.1.1.20). Catalysed by diaminopimelate decarboxylase: A7sIIA15_01565.

[Reaction sequence 12]
(1) Chorismate => Anthranilate. Chorismate + Ammonia <=> Anthranilate + Pyruvate + H2O (R00985, EC 4.1.3.27). Catalysed by anthranilate synthase component I: A7sIIA15_04135. Alternatively: Chorismate + L-Glutamine <=> Anthranilate + Pyruvate + L-Glutamate (R00986, EC 4.1.3.27). Catalysed by anthranilate synthase component I: A7sIIA15_04135.
(2) Anthranilate => N-(5-Phospho-D-ribosyl)anthranilate. N-(5-Phospho-D-ribosyl)anthranilate + Diphosphate <=> Anthranilate + 5-Phospho-alpha-D-ribose 1-diphosphate (R01073, EC 2.4.2.18). Catalysed by anthranilate phosphoribosyltransferase: A7sIIA15_03205.
(3) N-(5-Phospho-D-ribosyl)anthranilate <=> 1-(2-Carboxyphenylamino)-1-deoxy-D-ribulose 5-phosphate (R03509, EC 5.3.1.24). Catalysed by phosphoribosyl isomerase A: A7sIIA15_04150.
(4) 1-(2-Carboxyphenylamino)-1-deoxy-D-ribulose 5-phosphate => Indoleglycerol phosphate. 1-(2-Carboxyphenylamino)-1-deoxy-D-ribulose 5-phosphate <=> Indoleglycerol phosphate + CO2 + H2O (R03508, EC 4.1.1.48). Catalysed by indole-3-glycerol phosphate synthase: A7sIIA15_04130.
(5) Indoleglycerol phosphate => L-Tryptophan. L-Serine + Indoleglycerol phosphate <=> L-Tryptophan + D-Glyceraldehyde 3-phosphate + H2O (R02722, EC 4.2.1.20). Catalysed by tryptophan synthase alpha chain: A7sIIA15_04120; tryptophan synthase beta chain: A7sIIA15_04125.

[Reaction sequence 13 (genes listed for only part of it)]
(1) Phosphoenolpyruvate + D-Erythrose 4-phosphate => 2-Dehydro-3-deoxy-D-arabino-heptonate 7-phosphate. Phosphoenolpyruvate + D-Erythrose 4-phosphate + H2O <=> 2-Dehydro-3-deoxy-D-arabino-heptonate 7-phosphate + Orthophosphate (R01826, EC 2.5.1.54). Catalysed by 3-deoxy-7-phosphoheptulonate synthase: A7sIIA15_04420.
(2) 2-Dehydro-3-deoxy-D-arabino-heptonate 7-phosphate => 3-Dehydroquinate. Reaction R03083. No gene is listed for this step.
(3) 3-Dehydroquinate => 3-Dehydroshikimate. 3-Dehydroquinate <=> 3-Dehydroshikimate + H2O (R03084, EC 4.2.1.10). Catalysed by 3-dehydroquinate dehydratase II: A7sIIA15_03410.
(4) 3-Dehydroshikimate => Shikimate. Reaction R02413. No gene is listed for this step.
(5) Shikimate => Shikimate 3-phosphate. ATP + Shikimate <=> ADP + Shikimate 3-phosphate (R02412, EC 2.7.1.71). Catalysed by shikimate kinase: A7sIIA15_03400.
(6) Shikimate 3-phosphate => 5-O-(1-Carboxyvinyl)-3-phosphoshikimate. Phosphoenolpyruvate + Shikimate 3-phosphate <=> Orthophosphate + 5-O-(1-Carboxyvinyl)-3-phosphoshikimate (R03460, EC 2.5.1.19). Catalysed by 3-phosphoshikimate 1-carboxyvinyltransferase: A7sIIA15_01320.
(7) 5-O-(1-Carboxyvinyl)-3-phosphoshikimate => Chorismate. 5-O-(1-Carboxyvinyl)-3-phosphoshikimate <=> Chorismate + Orthophosphate (R01714, EC 4.2.3.5). Catalysed by chorismate synthase: A7sIIA15_03395.

[Reaction sequence 14]
(1) Chorismate <=> Prephenate (R01715, EC 5.4.99.5). Catalysed by chorismate mutase: A7sIIA15_03730.
(2) Prephenate => Phenylpyruvate. Prephenate <=> Phenylpyruvate + H2O + CO2 (R01373, EC 4.2.1.51). Catalysed by prephenate dehydratase: A7sIIA15_00080.
(3) Phenylpyruvate => L-Phenylalanine. L-Phenylalanine + 2-Oxoglutarate <=> Phenylpyruvate + L-Glutamate (R00694, EC 2.6.1.1, 2.6.1.9). Catalysed by aspartate aminotransferase: A7sIIA15_00920; histidinol-phosphate aminotransferase: A7sIIA15_04165.

[Reaction sequence 15]
(1) Chorismate => Prephenate. Reaction R01715 (A7sIIA15_03730), as in step 1 of reaction sequence 14.
(2) Prephenate => 3-(4-Hydroxyphenyl)pyruvate. Prephenate + NAD+ <=> 3-(4-Hydroxyphenyl)pyruvate + CO2 + NADH + H+ (R01728, EC 1.3.1.12). Catalysed by prephenate dehydrogenase: A7sIIA15_03725.
(3) 3-(4-Hydroxyphenyl)pyruvate => L-Tyrosine. L-Tyrosine + 2-Oxoglutarate <=> 3-(4-Hydroxyphenyl)pyruvate + L-Glutamate (R00734, EC 2.6.1.1, 2.6.1.9). Catalysed by aspartate aminotransferase: A7sIIA15_00920; histidinol-phosphate aminotransferase: A7sIIA15_04165.

[Reaction sequence 16 (genes listed for only part of it)]
(1) Pyruvate => (R)-2-Methylmalate. Reaction R07399. No gene is listed for this step.
(2) (R)-2-Methylmalate => 2-Methylmaleate. (R)-2-Methylmalate <=> 2-Methylmaleate + H2O (R03896, EC 4.2.1.35). Catalysed by 3-isopropylmalate/(R)-2-methylmalate dehydratase large subunit: A7sIIA15_02670; 3-isopropylmalate/(R)-2-methylmalate dehydratase small subunit: A7sIIA15_02675.
(3) 2-Methylmaleate => D-erythro-3-Methylmalate. 2-Methylmaleate + H2O <=> D-erythro-3-Methylmalate (R03898, EC 4.2.1.35). Catalysed by 3-isopropylmalate/(R)-2-methylmalate dehydratase large subunit: A7sIIA15_02670; 3-isopropylmalate/(R)-2-methylmalate dehydratase small subunit: A7sIIA15_02675.
(4) D-erythro-3-Methylmalate => 2-Oxobutanoate. 2-Oxobutanoate + CO2 + NADH + H+ <=> D-erythro-3-Methylmalate + NAD+ (R00994, EC 1.1.1.85). Catalysed by 3-isopropylmalate dehydrogenase: A7sIIA15_02410.

[Reaction sequence 17 (genes listed for only part of it)]
(1) D-Ribulose 5-phosphate + Formaldehyde <=> D-arabino-Hex-3-ulose 6-phosphate. Reaction R05338. No gene is listed for this step.
(2) D-arabino-Hex-3-ulose 6-phosphate <=> D-Fructose 6-phosphate. Reaction R05339. No gene is listed for this step.
(3) D-Fructose 6-phosphate <=> D-Fructose 1,6-bisphosphate. ATP + D-Fructose 6-phosphate <=> ADP + D-Fructose 1,6-bisphosphate (R00756, EC 2.7.1.11). Catalysed by ATP-dependent phosphofructokinase / diphosphate-dependent phosphofructokinase: A7sIIA15_04425.
(4) D-Fructose 1,6-bisphosphate <=> D-Glyceraldehyde 3-phosphate. D-Fructose 1,6-bisphosphate <=> Glycerone phosphate + D-Glyceraldehyde 3-phosphate (R01068, EC 4.1.2.13). Catalysed by fructose-bisphosphate aldolase, class II: A7sIIA15_00325.

[Further reactions]
- L-Methionine => S-Adenosyl-L-methionine. Orthophosphate + Diphosphate + S-Adenosyl-L-methionine <=> ATP + L-Methionine + H2O (R00177, EC 2.5.1.6). Catalysed by S-adenosylmethionine synthetase: A7sIIA15_03485.
- O-Phospho-L-homoserine => L-Threonine. O-Phospho-L-homoserine + H2O <=> L-Threonine + Orthophosphate (R01466, EC 4.2.3.1). Catalysed by threonine synthase: A7sIIA15_01575.
- L-Arogenate => L-Phenylalanine. L-Arogenate <=> L-Phenylalanine + H2O + CO2 (R00691, EC 4.2.1.51). Catalysed by prephenate dehydratase: A7sIIA15_00080.
- D-Ribose 5-phosphate => 5-Phospho-alpha-D-ribose 1-diphosphate. ATP + D-Ribose 5-phosphate <=> AMP + 5-Phospho-alpha-D-ribose 1-diphosphate (R01049, EC 2.7.6.1). Catalysed by ribose-phosphate pyrophosphokinase: A7sIIA15_06125.
- 3-Methyl-2-oxobutanoic acid => alpha-Isopropylmalate. alpha-Isopropylmalate + CoA <=> Acetyl-CoA + 3-Methyl-2-oxobutanoic acid + H2O (R01213, EC 2.3.3.13). Catalysed by 2-isopropylmalate synthase: A7sIIA15_02055, A7sIIA15_02420.
- alpha-Isopropylmalate => (2R,3S)-3-Isopropylmalate. (2R,3S)-3-Isopropylmalate <=> alpha-Isopropylmalate (R10170, EC 4.2.1.33). Catalysed by 3-isopropylmalate/(R)-2-methylmalate dehydratase large subunit: A7sIIA15_02670; 3-isopropylmalate/(R)-2-methylmalate dehydratase small subunit: A7sIIA15_02675.
- (2R,3S)-3-Isopropylmalate => 4-Methyl-2-oxopentanoate. (2R,3S)-3-Isopropylmalate + NAD+ <=> 4-Methyl-2-oxopentanoate + CO2 + NADH + H+ (R10052, EC 1.1.1.85). Catalysed by 3-isopropylmalate dehydrogenase: A7sIIA15_02410.
- L-Aspartate <=> Oxaloacetate. L-Aspartate + 2-Oxoglutarate <=> Oxaloacetate + L-Glutamate (R00355, EC 2.6.1.1). Catalysed by aspartate aminotransferase: A7sIIA15_00920.
- L-Glutamate => L-Glutamine. ATP + L-Glutamate + Ammonia <=> ADP + Orthophosphate + L-Glutamine (R00253, EC 6.3.1.2). Catalysed by glutamine synthetase: A7sIIA15_02050, A7sIIA15_02815, A7sIIA15_03040.
- L-Glutamine => L-Glutamate. 2 L-Glutamate + NADP+ <=> L-Glutamine + 2-Oxoglutarate + NADPH + H+ (R00114, EC 1.4.1.13). Catalysed by glutamate synthase (NADPH) large chain: A7sIIA15_04095; glutamate synthase (NADPH) small chain: gltD (A7sIIA15_04090).
- L-Threonine <=> Glycine. L-Threonine <=> Glycine + Acetaldehyde (R00751, EC 4.1.2.48). Catalysed by threonine aldolase: A7sIIA15_04410.
- Glycine <=> L-Serine. 5,10-Methylenetetrahydrofolate + Glycine + H2O <=> Tetrahydrofolate + L-Serine (R00945, EC 2.1.2.1). Catalysed by glycine hydroxymethyltransferase: A7sIIA15_01610.
- (S)-1-Pyrroline-5-carboxylate => L-Proline. L-Proline + NAD+ <=> (S)-1-Pyrroline-5-carboxylate + NADH + H+ (R01248, EC 1.5.1.2). Catalysed by pyrroline-5-carboxylate reductase: A7sIIA15_00570.
- O-Phospho-L-serine => L-Cysteine. O-Phospho-L-serine + Hydrogen sulfide <=> L-Cysteine + Orthophosphate (R07274, EC 2.5.1.47). Catalysed by cysteine synthase: A7sIIA15_02040, A7sIIA15_02325.
- L-Histidinol => L-Histidine. L-Histidinol + 2 NAD+ + H2O <=> L-Histidine + 2 NADH + 2 H+ (R01158, EC 1.1.1.23). Catalysed by histidinol dehydrogenase: A7sIIA15_04170.
- L-Leucine <=> 4-Methyl-2-oxopentanoate. L-Leucine + 2-Oxoglutarate <=> 4-Methyl-2-oxopentanoate + L-Glutamate (R01090, EC 2.6.1.42). Catalysed by branched-chain amino acid aminotransferase: A7sIIA15_02415, A7sIIA15_03255.

Name of this pathway: Biosynthesis of amino acids - Candidatus Planktophila vernalis
KEGG pathway pvn01230
Class: Pathway map

[Modules complete in this genome]
- Valine/isoleucine biosynthesis, pyruvate => valine / 2-oxobutanoate => isoleucine (M00019)
- Cysteine biosynthesis, serine => cysteine (M00021)
- Histidine biosynthesis, PRPP => histidine (M00026)
- Ornithine biosynthesis, glutamate => ornithine (M00028)
- Citrate cycle, first carbon oxidation, oxaloacetate => 2-oxoglutarate (M00010)
- Glycolysis, core module involving three-carbon compounds (M00002)
- PRPP biosynthesis, ribose-5P => PRPP (M00005)
- Pentose phosphate pathway, non-oxidative phase, fructose-6P => ribose-5P (M00007)
- Proline biosynthesis, glutamate => proline (M00015)
- Methionine biosynthesis, aspartate => homoserine => methionine (M00017)
- Threonine biosynthesis, aspartate => homoserine => threonine (M00018)
- Leucine biosynthesis, 2-oxoisovalerate => 2-oxoisocaproate (M00432)
- Arginine biosynthesis, ornithine => arginine (M00844)
